phosphopantothenate biosynthesis III (archaebacteria) in an organism or community that the file does not name
Subsystem of bsubtilis (hollowjellyfish0405/GEM-Analysis-gapseq-AlphaGEM-Zebrafish), a genome-scale metabolic model of an organism or community that the file does not name. It holds 4 reactions and 3 genes.

- Formaldehyde + 3-Methyl-2-oxobutanoate => 2-Dehydropantoate in the cytosol. 2-dehydropantoate formaldehyde-lyase (3-methyl-2-oxobutanoate-forming) (EC 2.1.2.11), encoded by sp_P52996_P52996.
- H2O + 5-10-Methylenetetrahydrofolate + 3-Methyl-2-oxobutanoate <=> Tetrahydrofolate + 2-Dehydropantoate in the cytosol. 5,10-Methylenetetrahydrofolate:3-methyl-2-oxobutanoate hydroxymethyltransferase (EC 2.1.2.11), encoded by sp_P52996_P52996.
- NADP + Pantoate <=> H+ + NADPH + 2-Dehydropantoate in the cytosol. (R)-Pantoate:NADP+ 2-oxidoreductase (EC 1.1.1.169), encoded by sp_O34661_O34661.
- ATP + beta-Alanine + (2R)-2-hydroxy-3,3-dimethyl-4-(phosphonatooxy)butanoate => PPi + 2 H+ + AMP + 4-phosphopantothenate in the cytosol. (R)-4-phosphopantoate:beta-alanine ligase (AMP-forming) (EC 6.3.2.36), encoded by sp_P52998_P52998.